Glutathione metabolism - Klebsiella pneumoniae subsp. pneumoniae MGH 78578 (serotype K52)
KEGG pathway kpn00480
Organism: Klebsiella pneumoniae subsp. pneumoniae MGH 78578 (serotype K52) (Prokaryotes > Bacteria > Enterobacteria > Klebsiella)
Derived from the reference map by orthology, which does not show that the pathway is active here.
Class: Metabolism > Metabolism of other amino acids

Glutathione biosynthesis, glutamate => glutathione (module M00118, complete in this genome)
Step 1: L-Glutamate => gamma-L-Glutamyl-L-cysteine. ATP + L-Glutamate + L-Cysteine <=> ADP + Orthophosphate + gamma-L-Glutamyl-L-cysteine (R00894, EC 6.3.2.2). Catalysed by glutamate---cysteine ligase: gshA (KPN_03019); glutamate---cysteine ligase / carboxylate-amine ligase: KPN_00563.
Step 2: gamma-L-Glutamyl-L-cysteine => Glutathione. ATP + gamma-L-Glutamyl-L-cysteine + Glycine <=> ADP + Orthophosphate + Glutathione (R00497, EC 6.3.2.3). Catalysed by glutathione synthase: gshB (KPN_03380).

Further reactions
  5-Oxoproline => L-Glutamate. ATP + 5-Oxoproline + 2 H2O <=> ADP + Orthophosphate + L-Glutamate (R00251, EC 3.5.2.9). Catalysed by 5-oxoprolinase (ATP-hydrolysing) subunit A: ybgL (KPN_00724); 5-oxoprolinase (ATP-hydrolysing) subunit B: ybgJ (KPN_00722); 5-oxoprolinase (ATP-hydrolysing) subunit C: ybgK (KPN_00723).
  NADPH + Glutathione disulfide => NADP+ + Glutathione. 2 Glutathione + NADP+ <=> Glutathione disulfide + NADPH + H+ (R00115, EC 1.8.1.7). Catalysed by glutathione reductase (NADPH): gor (KPN_03866).
  Glutathione => Glutathione disulfide. Hydrogen peroxide + 2 Glutathione <=> Glutathione disulfide + 2 H2O (R00274, EC 1.11.1.9). Catalysed by glutathione peroxidase: KPN_01190, btuE (KPN_02167).
  Glutathione => Cys-Gly + L-Glutamate. Glutathione + H2O <=> Cys-Gly + L-Glutamate (R00494, EC 3.4.19.13). Catalysed by gamma-glutamyltranspeptidase / glutathione hydrolase: ggt (KPN_03807).
  Cys-Gly => Glycine + L-Cysteine. Cys-Gly + H2O <=> L-Cysteine + Glycine (R00899, EC 3.4.11.1, 3.4.11.2, 3.4.11.23, 3.4.13.-). Catalysed by leucyl aminopeptidase: pepA (KPN_04665); aminopeptidase N: pepN (KPN_00968); dipeptidase D: pepD (KPN_00249); PepB aminopeptidase: pepB (KPN_02855).
  Glutathione + L-Amino acid => (5-L-Glutamyl)-L-amino acid + Cys-Gly. Glutathione + L-Amino acid <=> Cys-Gly + (5-L-Glutamyl)-L-amino acid (R01262, EC 2.3.2.2). Catalysed by gamma-glutamyltranspeptidase / glutathione hydrolase: ggt.
  Spermidine + Glutathione => Glutathionylspermidine. ATP + Glutathione + Spermidine <=> ADP + Orthophosphate + Glutathionylspermidine (R01917, EC 6.3.1.8). Catalysed by glutathionylspermidine amidase/synthetase: gss (KPN_03416).
  Glutathionylspermidine => Spermidine + Glutathione. Glutathionylspermidine + H2O <=> Glutathione + Spermidine (R01918, EC 3.5.1.78). Catalysed by glutathionylspermidine amidase/synthetase: gss.
  RX + Glutathione => R-S-Glutathione. RX + Glutathione <=> Halide + R-S-Glutathione (R03522, EC 2.5.1.18). Catalysed by glutathione S-transferase: yliJ (KPN_00870), gst (KPN_01973), yfcF (KPN_02691), KPN_03867, yfcG (KPN_04464).
  R-S-Glutathione => R-S-Cysteinylglycine + L-Glutamate. R-S-Glutathione + H2O <=> R-S-Cysteinylglycine + L-Glutamate (R03916, EC 2.3.2.2). Catalysed by gamma-glutamyltranspeptidase / glutathione hydrolase: ggt.
  R-S-Cysteinylglycine => S-Substituted L-cysteine + Glycine. R-S-Cysteinylglycine + H2O <=> S-Substituted L-cysteine + Glycine (R04951, EC 3.4.11.1, 3.4.11.2, 3.4.11.23, 3.4.13.-). Catalysed by leucyl aminopeptidase: pepA; aminopeptidase N: pepN; dipeptidase D: pepD; PepB aminopeptidase: pepB.
  Glutathione <=> Cys-Gly + 5-Oxoproline (R11861, EC 4.3.2.7). Catalysed by glutathione-specific gamma-glutamylcyclotransferase: chaC (KPN_02227).
  NADP+ => NADPH. Isocitrate + NADP+ <=> 2-Oxoglutarate + CO2 + NADPH + H+ (R00267, EC 1.1.1.42). Catalysed by isocitrate dehydrogenase: icdA (KPN_01144).
  NADP+ => NADPH. 6-Phospho-D-gluconate + NADP+ <=> D-Ribulose 5-phosphate + CO2 + NADPH + H+ (R01528, EC 1.1.1.44). Catalysed by 6-phosphogluconate dehydrogenase: gnd (KPN_02499).
  NADP+ => NADPH. beta-D-Glucose 6-phosphate + NADP+ <=> D-Glucono-1,5-lactone 6-phosphate + NADPH + H+ (R02736, EC 1.1.1.363, 1.1.1.49). Catalysed by glucose-6-phosphate 1-dehydrogenase: zwf (KPN_02367).
  L-Ornithine => Putrescine. L-Ornithine <=> Putrescine + CO2 (R00670, EC 4.1.1.17). Catalysed by ornithine decarboxylase: speC (KPN_03397).
  Putrescine => Spermidine. S-Adenosylmethioninamine + Putrescine <=> 5'-Methylthioadenosine + Spermidine (R01920, EC 2.5.1.16). Catalysed by spermidine synthase: speE (KPN_00127).
  Cadaverine => Aminopropylcadaverine. S-Adenosylmethioninamine + Cadaverine <=> 5'-Methylthioadenosine + Aminopropylcadaverine (R08359, EC 2.5.1.16). Catalysed by spermidine synthase: speE.

Modules complete in this genome
  Glutathione biosynthesis, glutamate => glutathione (M00118)
